Biotin metabolism in Aeromonas hydrophila SNUFPC A8
Subsystem of AGORA2 Aeromonas hydrophila SNUFPC A8, a genome-scale metabolic model of Aeromonas hydrophila SNUFPC A8, version 2.01. It holds 17 reactions and 11 genes.

reaction | equation | compartment | EC | gene rule | PMID
8-amino-7-oxononanoate synthase | L-alanine + H+ + Pimeloyl-CoA <-> 8-Amino-7-oxononanoate + CO2 + CoA | cytosol | 2.3.1.47 | - | -
adenosylmethionine-8-amino-7-oxononanoate transaminase | 8-Amino-7-oxononanoate + S-Adenosyl-L-methionine <-> S-Adenosyl-4-methylthio-2-oxobutanoate + 7,8-Diaminononanoate | cytosol | 2.6.1.62 | 1232673.3.2809.peg | -
dethiobiotin synthase | ATP + CO2 + 7,8-Diaminononanoate -> ADP + Dethiobiotin + 3 H+ + phosphate | cytosol | 6.3.3.3 | 1232673.3.2814.peg | -
Biotin synthase | S-Adenosyl-L-methionine + Dethiobiotin + Sulfur -> Biotin + 5-Deoxyadenosine + H+ + L-methionine | cytosol | 2.8.1.6 | 1232673.3.2811.peg | -
Biotin-amide amidohydrolase | Biotin amide + H2O <-> Biotin + Ammonium | cytosol | - | AH8_RS0106545 or AH8_RS0114280 or WP_017408961.1 | -
biotin-carboxyl-carrier-protein:carbon-dioxide ligase (ADP-forming) | Holocarboxylase (biotin covalent bound to Lys residue of apoC) + ATP + Bicarbonate -> ADP + Carboxybiotin-carboxyl-carrier protein + H+ + phosphate | cytosol | - | (AH8_RS0109020 and unknown gene and AH8_RS0112565 and AH8_RS0109015) or WP_017410533.1 | -
Biotinidase (Biotin) | Biocytin + H2O -> Biotin + L-lysine | cytosol | 3.5.1.12 | AH8_RS0114280 or WP_017408961.1 or AH8_RS0106545 | -
Malonyl-CoA methyltransferase BioC | S-Adenosyl-L-methionine + Malonyl-CoA -> S-Adenosyl-L-homocysteine + Malonyl-CoA methyl ester | cytosol | 2.1.1.197 | - | -
Malonyl-CoA condensation catalyzed by FabH | H+ + Malonyl-[acyl-carrier protein] + Malonyl-CoA methyl ester -> 3-ketoglutaryl-ACP methyl ester + CO2 + CoA | cytosol | - | - | -
3-ketoacyl-ACP-reductase (FabG) | 3-ketoglutaryl-ACP methyl ester + H+ + NADPH -> 3-hydroxyglutaryl-ACP methyl ester + NADP+ | cytosol | - | - | -
3-hydroxyacyl-ACP-dehydratase (FabZ) | 3-hydroxyglutaryl-ACP methyl ester -> Enoylglutaryl-ACP methyl ester + H2O | cytosol | - | - | -
Enoyl-ACP-reductase (FabI) | Enoylglutaryl-ACP methyl ester + H+ + NADPH -> Glutaryl-ACP methyl ester + NADP+ | cytosol | - | - | -
Glutaryl-ACP condensation catalyzed by FabB or FabF | Glutaryl-ACP methyl ester + H+ + Malonyl-[acyl-carrier protein] -> 3-ketopimeloyl-ACP methyl ester + acyl carrier protein + CO2 | cytosol | - | - | -
3-ketoacyl-ACP-reductase (FabG) | 3-ketopimeloyl-ACP methyl ester + H+ + NADPH -> 3-hydroxypimeloyl-ACP methyl ester + NADP+ | cytosol | - | - | -
3-hydroxyacyl-ACP-dehydratase (FabZ) | 3-hydroxypimeloyl-ACP methyl ester -> Enoylpimeloyl-ACP methyl ester + H2O | cytosol | - | - | -
Enoyl-ACP-reductase (FabI) | Enoylpimeloyl-ACP methyl ester + H+ + NADPH -> NADP+ + Pimeloyl-ACP methyl ester | cytosol | - | - | -
Cleavage of ester from pimeloyl-ACP methyl ester (BioH) | H2O + Pimeloyl-ACP methyl ester -> H+ + methanol + Pimeloyl-ACP | cytosol | 3.1.1.85 | 1232673.3.3609_4.peg | -